modelKMX_galactosidase (edkerk/pcSecYeastSpecies): Transport (part 12 of 103)
Organism: an organism or community that the file does not name
21473 reactions and 269 genes.
The model file names no subsystems; reactions are grouped by the subsystem or pathway that their identifiers have in BiGG, VMH, KEGG or MetaCyc, so a group may be only a fragment of its pathway.

reaction | equation | compartment | EC | gene rule | PMID
KLMA_30093_M9_ER demanosylation_s_ERAD3A_sec_Mns1p_complex | 2 H2O[endoplasmic reticulum] + KLMA_30093_M9_misf_G1 [endoplasmic reticulum] → 2 D-mannose [endoplasmic reticulum] + KLMA_30093_M9_misf_G2 [endoplasmic reticulum] | several | - | - | -
KLMA_30093_M9_ERNG_FL_NG_Htm1p_Pdi1P complex ER demanosylation | 2 H2O[endoplasmic reticulum] + KLMA_30093_M9_misf_G2 [endoplasmic reticulum] → 2 D-mannose [endoplasmic reticulum] + KLMA_30093_M9_misf_G3 [endoplasmic reticulum] | several | - | - | -
KLMA 30093 M9 cycle accumulation sec acc kar2p complex | 80 H2O[endoplasmic reticulum] + 80 ATP [endoplasmic reticulum] + KLMA_30093_M9_misf2 [endoplasmic reticulum] → 80 H+[endoplasmic reticulum] + 80 phosphate [endoplasmic reticulum] + 80 ADP [endoplasmic reticulum] + KLMA_30093_M9_misfolding_acc [endoplasmic reticulum] | several | - | - | -
KLMA_30107_GPI_removal of the unsaturated acyl chain at the sn-2 position of diacylglycerol to form lyso-GPI_Per1p | H2O[endoplasmic reticulum] + KLMA_30107_GPI_G2 [endoplasmic reticulum] → oleate [endoplasmic reticulum] + KLMA_30107_GPI_G3 [endoplasmic reticulum] | several | - | - | -
KLMA_30107_GPI_C26 saturated acyl chain is transferred to the sn-2 position_Gup1p | hexacosanoyl-CoA [endoplasmic reticulum] + KLMA_30107_GPI_G3 [endoplasmic reticulum] → H+[endoplasmic reticulum] + coenzyme A[endoplasmic reticulum] + KLMA_30107_GPI_G4 [endoplasmic reticulum] | several | - | - | -
KLMA_30107_GPI_the lipid moiety is further changed to ceramide consisting of PHS with a hydroxy-C26 fatty acid_Cwh43p_Gpi7p_Mcd4p_complex | ceramide-3(C26) [endoplasmic reticulum] + KLMA_30107_GPI_G4 [endoplasmic reticulum] → 1,2-diacyl-sn-glycerol[endoplasmic reticulum] + KLMA_30107_GPI_G5 [endoplasmic reticulum] | several | - | - | -
KLMA_30107_GPI_removes a PEtN on the second mannose_Ted1p | H2O[endoplasmic reticulum] + KLMA_30107_GPI_G5 [endoplasmic reticulum] → O-phosphoethanolamine [endoplasmic reticulum] + KLMA_30107_GPI_G6 [endoplasmic reticulum] | several | - | - | -
KLMA_30107_GPI_G6_OG_M1_M9_ER demanosylation_s_ERAD3A_sec_Mns1p_complex | 2 H2O[endoplasmic reticulum] + KLMA_30107_GPI_G6_OG_M1_M9_misf_G1 [endoplasmic reticulum] → 2 D-mannose [endoplasmic reticulum] + KLMA_30107_GPI_G6_OG_M1_M9_misf_G2 [endoplasmic reticulum] | several | - | - | -
KLMA_30107_GPI_G6_OG_M1_M9_ERNG_FL_NG_Htm1p_Pdi1P complex ER demanosylation | 2 H2O[endoplasmic reticulum] + KLMA_30107_GPI_G6_OG_M1_M9_misf_G2 [endoplasmic reticulum] → 2 D-mannose [endoplasmic reticulum] + KLMA_30107_GPI_G6_OG_M1_M9_misf_G3 [endoplasmic reticulum] | several | - | - | -
KLMA 30107 GPI G6 OG M1 M9 GPImisfoldII | H2O[endoplasmic reticulum] + KLMA_30107_GPI_G6_OG_M1_M9_misf_G3 [endoplasmic reticulum] → 6-O-2-O-alpha-D-mannosyl-(1-2)-{alpha-D-mannosyl-2-O-((2-aminoethyl)phosphoryl)-(1-2)-alpha-D-mannosyl-(1-6)-2-O-((2-aminoethyl)phosphoryl)-alpha-D-mannosyl-(1-4)-alpha-D-glucosaminyl}-O-inositol-P-ceramide C (C26) [endoplasmic reticulum] + KLMA_30107_GPI_G6_OG_M1_M9_misf_G4 [endoplasmic reticulum] | several | - | - | -
KLMA_50637_GPI_GPI transfer using sugar and lipid dispatched from misfolded GPI protein_GPIR_complex | 6-O-2-O-alpha-D-mannosyl-(1-2)-{alpha-D-mannosyl-2-O-((2-aminoethyl)phosphoryl)-(1-2)-alpha-D-mannosyl-(1-6)-2-O-((2-aminoethyl)phosphoryl)-alpha-D-mannosyl-(1-4)-alpha-D-glucosaminyl}-O-inositol-P-ceramide C (C26) [endoplasmic reticulum] + KLMA_50637 [endoplasmic reticulum] → H2O[endoplasmic reticulum] + KLMA_50637_GPI_G6 [endoplasmic reticulum] | several | - | - | -
KLMA_50637_GPI_G6_ERNG_NG_OSTC_complex ER N-glycosylation | 2 Glucose(3)Mannose(9)GlucoseNAc(2)-PP-dolichol [endoplasmic reticulum] + KLMA_50637_GPI_G6 [endoplasmic reticulum] → 2 dolichyl phosphate[endoplasmic reticulum] + KLMA_50637_GPI_G6_G3M9 [endoplasmic reticulum] | several | - | - | -
KLMA_50637_GPI_G6_ERNG_FLI_NG_Cwh41p_complex ER Glycan trimming I | 2 H2O[endoplasmic reticulum] + KLMA_50637_GPI_G6_G3M9 [endoplasmic reticulum] → 2 D-glucose[endoplasmic reticulum] + KLMA_50637_GPI_G6_G2M9 [endoplasmic reticulum] | several | - | - | -
KLMA_50637_GPI_G6_ERNG_FLII_NG_Rot2p_complex ER Glycan trimming II | 2 H2O[endoplasmic reticulum] + KLMA_50637_GPI_G6_G2M9 [endoplasmic reticulum] → 2 D-glucose[endoplasmic reticulum] + KLMA_50637_GPI_G6_G1M9 [endoplasmic reticulum] | several | - | - | -
KLMA_50637_GPI_G6_ERNG_FLIII_NG_Rot2p_complex ER Glycan trimming III | 2 H2O[endoplasmic reticulum] + KLMA_50637_GPI_G6_G1M9 [endoplasmic reticulum] → 2 D-glucose[endoplasmic reticulum] + KLMA_50637_GPI_G6_M9 [endoplasmic reticulum] | several | - | - | -
KLMA_50637_GPI_G6_ERNG_FLIV_NG_Mns1p_complex ER demanosylation I | 2 H2O[endoplasmic reticulum] + KLMA_50637_GPI_G6_M9 [endoplasmic reticulum] → 2 D-mannose [endoplasmic reticulum] + KLMA_50637_GPI_G6_M8 [endoplasmic reticulum] | several | - | - | -
KLMA_50637_GPI_G6_M8_COPII_GPI_ERGL1C_sec_Sec12p_Sar1p_Sec23p_Sec24p_Emp24p_Erp1p_Erp2p_Erv25p_Bos1p_Bet1p_complex Pre budding complex forming for GPI-anchored proteins | H2O[endoplasmic reticulum] + GTP [endoplasmic reticulum] + KLMA_50637_GPI_G6_M8 [endoplasmic reticulum] → H+[endoplasmic reticulum] + GDP [endoplasmic reticulum] + phosphate [endoplasmic reticulum] + KLMA_50637_GPI_G6_M8_GPI_G1_COP [endoplasmic reticulum] | several | - | - | -
KLMA_50637_GPI_G6_M8_COPII_GPI_ERGLB_Sec13p_Sec31p_Sec16p_Sed4p_Sec5p_Sec17p COPII formation | KLMA_50637_GPI_G6_M8_GPI_G1_COP [endoplasmic reticulum] → KLMA 50637 GPI G6 M8 GPI G2 COP [cytoplasm] | several | - | - | -
KLMA_50637_GPI_G6_M8_COPII_GPI_ERGLB_Ypt1p_Uso1p_bug1p_Bet3p_Bet5p_Trs20p_Trs23p_Trs31p_Trs33p COPII fusion | H2O [cytoplasm] + GTP [cytoplasm] + KLMA 50637 GPI G6 M8 GPI G2 COP [cytoplasm] → H+ [cytoplasm] + phosphate [cytoplasm] + GDP [cytoplasm] + KLMA 50637 GPI G6 M8[Golgi] [Golgi] | several | - | - | -
KLMA 50637 GPI G6 M9 ERAD misfold sec Kar2p complex | 14 H2O[endoplasmic reticulum] + 14 ATP [endoplasmic reticulum] + KLMA_50637_GPI_G6_M9 [endoplasmic reticulum] → 14 H+[endoplasmic reticulum] + 14 phosphate [endoplasmic reticulum] + 14 ADP [endoplasmic reticulum] + KLMA_50637_GPI_G6_M9_misf [endoplasmic reticulum] | several | - | - | -
KLMA 30107 GPI G6 OG M1 M9 cycle accumulation sec acc kar2p complex | 130 H2O[endoplasmic reticulum] + 130 ATP [endoplasmic reticulum] + KLMA_30107_GPI_G6_OG_M1_M9_misf2 [endoplasmic reticulum] → 130 H+[endoplasmic reticulum] + 130 phosphate [endoplasmic reticulum] + 130 ADP [endoplasmic reticulum] + KLMA_30107_GPI_G6_OG_M1_M9_misfolding_acc [endoplasmic reticulum] | several | - | - | -
KLMA_30124_GPI_removal of the unsaturated acyl chain at the sn-2 position of diacylglycerol to form lyso-GPI_Per1p | H2O[endoplasmic reticulum] + KLMA_30124_GPI_G2 [endoplasmic reticulum] → oleate [endoplasmic reticulum] + KLMA_30124_GPI_G3 [endoplasmic reticulum] | several | - | - | -
KLMA_30124_GPI_C26 saturated acyl chain is transferred to the sn-2 position_Gup1p | hexacosanoyl-CoA [endoplasmic reticulum] + KLMA_30124_GPI_G3 [endoplasmic reticulum] → H+[endoplasmic reticulum] + coenzyme A[endoplasmic reticulum] + KLMA_30124_GPI_G4 [endoplasmic reticulum] | several | - | - | -
KLMA_30124_GPI_the lipid moiety is further changed to ceramide consisting of PHS with a hydroxy-C26 fatty acid_Cwh43p_Gpi7p_Mcd4p_complex | ceramide-3(C26) [endoplasmic reticulum] + KLMA_30124_GPI_G4 [endoplasmic reticulum] → 1,2-diacyl-sn-glycerol[endoplasmic reticulum] + KLMA_30124_GPI_G5 [endoplasmic reticulum] | several | - | - | -
KLMA_30124_GPI_removes a PEtN on the second mannose_Ted1p | H2O[endoplasmic reticulum] + KLMA_30124_GPI_G5 [endoplasmic reticulum] → O-phosphoethanolamine [endoplasmic reticulum] + KLMA_30124_GPI_G6 [endoplasmic reticulum] | several | - | - | -
KLMA 30124 GPI G6 GPImisfoldII | H2O[endoplasmic reticulum] + KLMA_30124_GPI_G6_misf_G3 [endoplasmic reticulum] → 6-O-2-O-alpha-D-mannosyl-(1-2)-{alpha-D-mannosyl-2-O-((2-aminoethyl)phosphoryl)-(1-2)-alpha-D-mannosyl-(1-6)-2-O-((2-aminoethyl)phosphoryl)-alpha-D-mannosyl-(1-4)-alpha-D-glucosaminyl}-O-inositol-P-ceramide C (C26) [endoplasmic reticulum] + KLMA_30124_GPI_G6_misf_G4 [endoplasmic reticulum] | several | - | - | -
KLMA_60037_GPI_GPI transfer using sugar and lipid dispatched from misfolded GPI protein_GPIR_complex | 6-O-2-O-alpha-D-mannosyl-(1-2)-{alpha-D-mannosyl-2-O-((2-aminoethyl)phosphoryl)-(1-2)-alpha-D-mannosyl-(1-6)-2-O-((2-aminoethyl)phosphoryl)-alpha-D-mannosyl-(1-4)-alpha-D-glucosaminyl}-O-inositol-P-ceramide C (C26) [endoplasmic reticulum] + KLMA_60037 [endoplasmic reticulum] → H2O[endoplasmic reticulum] + KLMA_60037_GPI_G6 [endoplasmic reticulum] | several | - | - | -
KLMA_60037_GPI_G6_ERNG_NG_OSTC_complex ER N-glycosylation | 7 Glucose(3)Mannose(9)GlucoseNAc(2)-PP-dolichol [endoplasmic reticulum] + KLMA_60037_GPI_G6 [endoplasmic reticulum] → 7 dolichyl phosphate[endoplasmic reticulum] + KLMA_60037_GPI_G6_G3M9 [endoplasmic reticulum] | several | - | - | -
KLMA_60037_GPI_G6_ERNG_FLI_NG_Cwh41p_complex ER Glycan trimming I | 7 H2O[endoplasmic reticulum] + KLMA_60037_GPI_G6_G3M9 [endoplasmic reticulum] → 7 D-glucose[endoplasmic reticulum] + KLMA_60037_GPI_G6_G2M9 [endoplasmic reticulum] | several | - | - | -
KLMA_60037_GPI_G6_ERNG_FLII_NG_Rot2p_complex ER Glycan trimming II | 7 H2O[endoplasmic reticulum] + KLMA_60037_GPI_G6_G2M9 [endoplasmic reticulum] → 7 D-glucose[endoplasmic reticulum] + KLMA_60037_GPI_G6_G1M9 [endoplasmic reticulum] | several | - | - | -
KLMA_60037_GPI_G6_ERNG_FLIII_NG_Rot2p_complex ER Glycan trimming III | 7 H2O[endoplasmic reticulum] + KLMA_60037_GPI_G6_G1M9 [endoplasmic reticulum] → 7 D-glucose[endoplasmic reticulum] + KLMA_60037_GPI_G6_M9 [endoplasmic reticulum] | several | - | - | -
KLMA_60037_GPI_G6_ERNG_FLIV_NG_Mns1p_complex ER demanosylation I | 7 H2O[endoplasmic reticulum] + KLMA_60037_GPI_G6_M9 [endoplasmic reticulum] → 7 D-mannose [endoplasmic reticulum] + KLMA_60037_GPI_G6_M8 [endoplasmic reticulum] | several | - | - | -
KLMA_60037_GPI_G6_M8_COPII_GPI_ERGL1C_sec_Sec12p_Sar1p_Sec23p_Sec24p_Emp24p_Erp1p_Erp2p_Erv25p_Bos1p_Bet1p_complex Pre budding complex forming for GPI-anchored proteins | H2O[endoplasmic reticulum] + GTP [endoplasmic reticulum] + KLMA_60037_GPI_G6_M8 [endoplasmic reticulum] → H+[endoplasmic reticulum] + GDP [endoplasmic reticulum] + phosphate [endoplasmic reticulum] + KLMA_60037_GPI_G6_M8_GPI_G1_COP [endoplasmic reticulum] | several | - | - | -
KLMA_60037_GPI_G6_M8_COPII_GPI_ERGLB_Sec13p_Sec31p_Sec16p_Sed4p_Sec5p_Sec17p COPII formation | KLMA_60037_GPI_G6_M8_GPI_G1_COP [endoplasmic reticulum] → KLMA 60037 GPI G6 M8 GPI G2 COP [cytoplasm] | several | - | - | -
KLMA_60037_GPI_G6_M8_COPII_GPI_ERGLB_Ypt1p_Uso1p_bug1p_Bet3p_Bet5p_Trs20p_Trs23p_Trs31p_Trs33p COPII fusion | H2O [cytoplasm] + GTP [cytoplasm] + KLMA 60037 GPI G6 M8 GPI G2 COP [cytoplasm] → H+ [cytoplasm] + phosphate [cytoplasm] + GDP [cytoplasm] + KLMA 60037 GPI G6 M8[Golgi] [Golgi] | several | - | - | -
KLMA 60037 GPI G6 M9 ERAD misfold sec Kar2p complex | 56 H2O[endoplasmic reticulum] + 56 ATP [endoplasmic reticulum] + KLMA_60037_GPI_G6_M9 [endoplasmic reticulum] → 56 H+[endoplasmic reticulum] + 56 phosphate [endoplasmic reticulum] + 56 ADP [endoplasmic reticulum] + KLMA_60037_GPI_G6_M9_misf [endoplasmic reticulum] | several | - | - | -
KLMA 30124 GPI G6 cycle accumulation sec acc kar2p complex | 50 H2O[endoplasmic reticulum] + 50 ATP [endoplasmic reticulum] + KLMA_30124_GPI_G6_misf2 [endoplasmic reticulum] → 50 H+[endoplasmic reticulum] + 50 phosphate [endoplasmic reticulum] + 50 ADP [endoplasmic reticulum] + KLMA_30124_GPI_G6_misfolding_acc [endoplasmic reticulum] | several | - | - | -
KLMA_30152_ERNG_FLI_NG_Cwh41p_complex ER Glycan trimming I | 3 H2O[endoplasmic reticulum] + KLMA_30152_G3M9 [endoplasmic reticulum] → 3 D-glucose[endoplasmic reticulum] + KLMA_30152_G2M9 [endoplasmic reticulum] | several | - | - | -
KLMA_30152_ERNG_FLII_NG_Rot2p_complex ER Glycan trimming II | 3 H2O[endoplasmic reticulum] + KLMA_30152_G2M9 [endoplasmic reticulum] → 3 D-glucose[endoplasmic reticulum] + KLMA_30152_G1M9 [endoplasmic reticulum] | several | - | - | -
KLMA_30152_ERNG_FLIII_NG_Rot2p_complex ER Glycan trimming III | 3 H2O[endoplasmic reticulum] + KLMA_30152_G1M9 [endoplasmic reticulum] → 3 D-glucose[endoplasmic reticulum] + KLMA_30152_M9 [endoplasmic reticulum] | several | - | - | -
KLMA_30152_ERNG_FLIV_NG_Mns1p_complex ER demanosylation I | 3 H2O[endoplasmic reticulum] + KLMA_30152_M9 [endoplasmic reticulum] → 3 D-mannose [endoplasmic reticulum] + KLMA_30152_M8 [endoplasmic reticulum] | several | - | - | -
KLMA_30152_M8_s_COPII_normal_ERGL1A_sec_Sec12p_Sar1p_Sec23p_Sec24p_Erv29p_Bet1p_Bos1p_complex Pre budding complex forming for soluble proteins | H2O[endoplasmic reticulum] + GTP [endoplasmic reticulum] + KLMA_30152_M8 [endoplasmic reticulum] → H+[endoplasmic reticulum] + GDP [endoplasmic reticulum] + phosphate [endoplasmic reticulum] + KLMA_30152_M8_COP_coated [endoplasmic reticulum] | several | - | - | -
KLMA_30152_M8_COPII_common_ERGLA_Sec12p_Sar1p_Sec23p_Sec24p_Erv29p COPII formation | KLMA_30152_M8_COP_coated [endoplasmic reticulum] → KLMA 30152 M8 COP coated [cytoplasm] | several | - | - | -
KLMA_30152_M8_COPII_common_ERGLA_Ypt1p_Uso1p_bug1p_Bet3p_Bet5p_Trs20p_Trs23p_Trs31p_Trs33p COPII fusion | H2O [cytoplasm] + GTP [cytoplasm] + KLMA 30152 M8 COP coated [cytoplasm] → H+ [cytoplasm] + phosphate [cytoplasm] + GDP [cytoplasm] + KLMA 30152 M8[Golgi] [Golgi] | several | - | - | -
KLMA 30152 M9 ERAD misfold sec Kar2p complex | 17 H2O[endoplasmic reticulum] + 17 ATP [endoplasmic reticulum] + KLMA_30152_M9 [endoplasmic reticulum] → 17 H+[endoplasmic reticulum] + 17 phosphate [endoplasmic reticulum] + 17 ADP [endoplasmic reticulum] + KLMA_30152_M9_misf [endoplasmic reticulum] | several | - | - | -
KLMA_30152_M9_ER demanosylation_s_ERAD3A_sec_Mns1p_complex | 3 H2O[endoplasmic reticulum] + KLMA_30152_M9_misf_G1 [endoplasmic reticulum] → 3 D-mannose [endoplasmic reticulum] + KLMA_30152_M9_misf_G2 [endoplasmic reticulum] | several | - | - | -
KLMA_30152_M9_ERNG_FL_NG_Htm1p_Pdi1P complex ER demanosylation | 3 H2O[endoplasmic reticulum] + KLMA_30152_M9_misf_G2 [endoplasmic reticulum] → 3 D-mannose [endoplasmic reticulum] + KLMA_30152_M9_misf_G3 [endoplasmic reticulum] | several | - | - | -
KLMA 30152 M9 cycle accumulation sec acc kar2p complex | 170 H2O[endoplasmic reticulum] + 170 ATP [endoplasmic reticulum] + KLMA_30152_M9_misf2 [endoplasmic reticulum] → 170 H+[endoplasmic reticulum] + 170 phosphate [endoplasmic reticulum] + 170 ADP [endoplasmic reticulum] + KLMA_30152_M9_misfolding_acc [endoplasmic reticulum] | several | - | - | -
KLMA 30155 ERAD misfold sec Kar2p complex | 14 H2O[endoplasmic reticulum] + 14 ATP [endoplasmic reticulum] + KLMA_30155 [endoplasmic reticulum] → 14 H+[endoplasmic reticulum] + 14 phosphate [endoplasmic reticulum] + 14 ADP [endoplasmic reticulum] + KLMA_30155_misf [endoplasmic reticulum] | several | - | - | -
KLMA 30155 cycle accumulation sec acc kar2p complex | 140 H2O[endoplasmic reticulum] + 140 ATP [endoplasmic reticulum] + KLMA_30155_misf2 [endoplasmic reticulum] → 140 H+[endoplasmic reticulum] + 140 phosphate [endoplasmic reticulum] + 140 ADP [endoplasmic reticulum] + KLMA_30155_misfolding_acc [endoplasmic reticulum] | several | - | - | -
KLMA_30155_s_COPII_normal_ERGL1A_sec_Sec12p_Sar1p_Sec23p_Sec24p_Erv29p_Bet1p_Bos1p_complex Pre budding complex forming for soluble proteins | H2O[endoplasmic reticulum] + GTP [endoplasmic reticulum] + KLMA_30155 [endoplasmic reticulum] → H+[endoplasmic reticulum] + GDP [endoplasmic reticulum] + phosphate [endoplasmic reticulum] + KLMA_30155_COP_coated [endoplasmic reticulum] | several | - | - | -
KLMA_30155_COPII_common_ERGLA_Sec12p_Sar1p_Sec23p_Sec24p_Erv29p COPII formation | KLMA_30155_COP_coated [endoplasmic reticulum] → KLMA 30155 COP coated [cytoplasm] | several | - | - | -
KLMA_30155_COPII_common_ERGLA_Ypt1p_Uso1p_bug1p_Bet3p_Bet5p_Trs20p_Trs23p_Trs31p_Trs33p COPII fusion | H2O [cytoplasm] + GTP [cytoplasm] + KLMA 30155 COP coated [cytoplasm] → H+ [cytoplasm] + phosphate [cytoplasm] + GDP [cytoplasm] + KLMA_30155[Golgi] [Golgi] | several | - | - | -
KLMA 30158 ERAD misfold sec Kar2p complex | 5 H2O[endoplasmic reticulum] + 5 ATP [endoplasmic reticulum] + KLMA_30158 [endoplasmic reticulum] → 5 H+[endoplasmic reticulum] + 5 phosphate [endoplasmic reticulum] + 5 ADP [endoplasmic reticulum] + KLMA_30158_misf [endoplasmic reticulum] | several | - | - | -
KLMA 30158 cycle accumulation sec acc kar2p complex | 50 H2O[endoplasmic reticulum] + 50 ATP [endoplasmic reticulum] + KLMA_30158_misf2 [endoplasmic reticulum] → 50 H+[endoplasmic reticulum] + 50 phosphate [endoplasmic reticulum] + 50 ADP [endoplasmic reticulum] + KLMA_30158_misfolding_acc [endoplasmic reticulum] | several | - | - | -
KLMA_30158_COPII_TransM_ERGL1B_sec_Sec12p_Sar1p_Sec23p_Sec24p_Bet1p_Bos1p_complex Pre budding complex forming for soluble proteins | H2O[endoplasmic reticulum] + GTP [endoplasmic reticulum] + KLMA_30158 [endoplasmic reticulum] → H+[endoplasmic reticulum] + GDP [endoplasmic reticulum] + phosphate [endoplasmic reticulum] + KLMA_30158_COP_coated [endoplasmic reticulum] | several | - | - | -
KLMA_30158_COPII_common_ERGLA_Sec12p_Sar1p_Sec23p_Sec24p_Erv29p COPII formation | KLMA_30158_COP_coated [endoplasmic reticulum] → KLMA 30158 COP coated [cytoplasm] | several | - | - | -
KLMA_30158_COPII_common_ERGLA_Ypt1p_Uso1p_bug1p_Bet3p_Bet5p_Trs20p_Trs23p_Trs31p_Trs33p COPII fusion | H2O [cytoplasm] + GTP [cytoplasm] + KLMA 30158 COP coated [cytoplasm] → H+ [cytoplasm] + phosphate [cytoplasm] + GDP [cytoplasm] + KLMA_30158[Golgi] [Golgi] | several | - | - | -
KLMA_30164_GPI_removal of the unsaturated acyl chain at the sn-2 position of diacylglycerol to form lyso-GPI_Per1p | H2O[endoplasmic reticulum] + KLMA_30164_GPI_G2 [endoplasmic reticulum] → oleate [endoplasmic reticulum] + KLMA_30164_GPI_G3 [endoplasmic reticulum] | several | - | - | -
KLMA_30164_GPI_C26 saturated acyl chain is transferred to the sn-2 position_Gup1p | hexacosanoyl-CoA [endoplasmic reticulum] + KLMA_30164_GPI_G3 [endoplasmic reticulum] → H+[endoplasmic reticulum] + coenzyme A[endoplasmic reticulum] + KLMA_30164_GPI_G4 [endoplasmic reticulum] | several | - | - | -
KLMA_30164_GPI_the lipid moiety is further changed to ceramide consisting of PHS with a hydroxy-C26 fatty acid_Cwh43p_Gpi7p_Mcd4p_complex | ceramide-3(C26) [endoplasmic reticulum] + KLMA_30164_GPI_G4 [endoplasmic reticulum] → 1,2-diacyl-sn-glycerol[endoplasmic reticulum] + KLMA_30164_GPI_G5 [endoplasmic reticulum] | several | - | - | -
KLMA_30164_GPI_removes a PEtN on the second mannose_Ted1p | H2O[endoplasmic reticulum] + KLMA_30164_GPI_G5 [endoplasmic reticulum] → O-phosphoethanolamine [endoplasmic reticulum] + KLMA_30164_GPI_G6 [endoplasmic reticulum] | several | - | - | -
KLMA_30164_GPI_G6_M9_ER demanosylation_s_ERAD3A_sec_Mns1p_complex | 2 H2O[endoplasmic reticulum] + KLMA_30164_GPI_G6_M9_misf_G1 [endoplasmic reticulum] → 2 D-mannose [endoplasmic reticulum] + KLMA_30164_GPI_G6_M9_misf_G2 [endoplasmic reticulum] | several | - | - | -
KLMA_30164_GPI_G6_M9_ERNG_FL_NG_Htm1p_Pdi1P complex ER demanosylation | 2 H2O[endoplasmic reticulum] + KLMA_30164_GPI_G6_M9_misf_G2 [endoplasmic reticulum] → 2 D-mannose [endoplasmic reticulum] + KLMA_30164_GPI_G6_M9_misf_G3 [endoplasmic reticulum] | several | - | - | -
KLMA 30164 GPI G6 M9 GPImisfoldII | H2O[endoplasmic reticulum] + KLMA_30164_GPI_G6_M9_misf_G3 [endoplasmic reticulum] → 6-O-2-O-alpha-D-mannosyl-(1-2)-{alpha-D-mannosyl-2-O-((2-aminoethyl)phosphoryl)-(1-2)-alpha-D-mannosyl-(1-6)-2-O-((2-aminoethyl)phosphoryl)-alpha-D-mannosyl-(1-4)-alpha-D-glucosaminyl}-O-inositol-P-ceramide C (C26) [endoplasmic reticulum] + KLMA_30164_GPI_G6_M9_misf_G4 [endoplasmic reticulum] | several | - | - | -
KLMA_60281_GPI_GPI transfer using sugar and lipid dispatched from misfolded GPI protein_GPIR_complex | 6-O-2-O-alpha-D-mannosyl-(1-2)-{alpha-D-mannosyl-2-O-((2-aminoethyl)phosphoryl)-(1-2)-alpha-D-mannosyl-(1-6)-2-O-((2-aminoethyl)phosphoryl)-alpha-D-mannosyl-(1-4)-alpha-D-glucosaminyl}-O-inositol-P-ceramide C (C26) [endoplasmic reticulum] + KLMA_60281 [endoplasmic reticulum] → H2O[endoplasmic reticulum] + KLMA_60281_GPI_G6 [endoplasmic reticulum] | several | - | - | -
KLMA_60281_GPI_G6_ERNG_NG_OSTC_complex ER N-glycosylation | Glucose(3)Mannose(9)GlucoseNAc(2)-PP-dolichol [endoplasmic reticulum] + KLMA_60281_GPI_G6 [endoplasmic reticulum] → dolichyl phosphate[endoplasmic reticulum] + KLMA_60281_GPI_G6_G3M9 [endoplasmic reticulum] | several | - | - | -
KLMA_60281_GPI_G6_ERNG_FLI_NG_Cwh41p_complex ER Glycan trimming I | H2O[endoplasmic reticulum] + KLMA_60281_GPI_G6_G3M9 [endoplasmic reticulum] → D-glucose[endoplasmic reticulum] + KLMA_60281_GPI_G6_G2M9 [endoplasmic reticulum] | several | - | - | -
KLMA_60281_GPI_G6_ERNG_FLII_NG_Rot2p_complex ER Glycan trimming II | H2O[endoplasmic reticulum] + KLMA_60281_GPI_G6_G2M9 [endoplasmic reticulum] → D-glucose[endoplasmic reticulum] + KLMA_60281_GPI_G6_G1M9 [endoplasmic reticulum] | several | - | - | -
KLMA_60281_GPI_G6_ERNG_FLIII_NG_Rot2p_complex ER Glycan trimming III | H2O[endoplasmic reticulum] + KLMA_60281_GPI_G6_G1M9 [endoplasmic reticulum] → D-glucose[endoplasmic reticulum] + KLMA_60281_GPI_G6_M9 [endoplasmic reticulum] | several | - | - | -
KLMA_60281_GPI_G6_ERNG_FLIV_NG_Mns1p_complex ER demanosylation I | H2O[endoplasmic reticulum] + KLMA_60281_GPI_G6_M9 [endoplasmic reticulum] → D-mannose [endoplasmic reticulum] + KLMA_60281_GPI_G6_M8 [endoplasmic reticulum] | several | - | - | -
KLMA_60281_GPI_G6_M8_COPII_GPI_ERGL1C_sec_Sec12p_Sar1p_Sec23p_Sec24p_Emp24p_Erp1p_Erp2p_Erv25p_Bos1p_Bet1p_complex Pre budding complex forming for GPI-anchored proteins | H2O[endoplasmic reticulum] + GTP [endoplasmic reticulum] + KLMA_60281_GPI_G6_M8 [endoplasmic reticulum] → H+[endoplasmic reticulum] + GDP [endoplasmic reticulum] + phosphate [endoplasmic reticulum] + KLMA_60281_GPI_G6_M8_GPI_G1_COP [endoplasmic reticulum] | several | - | - | -
KLMA_60281_GPI_G6_M8_COPII_GPI_ERGLB_Sec13p_Sec31p_Sec16p_Sed4p_Sec5p_Sec17p COPII formation | KLMA_60281_GPI_G6_M8_GPI_G1_COP [endoplasmic reticulum] → KLMA 60281 GPI G6 M8 GPI G2 COP [cytoplasm] | several | - | - | -
KLMA_60281_GPI_G6_M8_COPII_GPI_ERGLB_Ypt1p_Uso1p_bug1p_Bet3p_Bet5p_Trs20p_Trs23p_Trs31p_Trs33p COPII fusion | H2O [cytoplasm] + GTP [cytoplasm] + KLMA 60281 GPI G6 M8 GPI G2 COP [cytoplasm] → H+ [cytoplasm] + phosphate [cytoplasm] + GDP [cytoplasm] + KLMA 60281 GPI G6 M8[Golgi] [Golgi] | several | - | - | -
KLMA 60281 GPI G6 M9 ERAD misfold sec Kar2p complex | 10 H2O[endoplasmic reticulum] + 10 ATP [endoplasmic reticulum] + KLMA_60281_GPI_G6_M9 [endoplasmic reticulum] → 10 H+[endoplasmic reticulum] + 10 phosphate [endoplasmic reticulum] + 10 ADP [endoplasmic reticulum] + KLMA_60281_GPI_G6_M9_misf [endoplasmic reticulum] | several | - | - | -
KLMA 30164 GPI G6 M9 cycle accumulation sec acc kar2p complex | 110 H2O[endoplasmic reticulum] + 110 ATP [endoplasmic reticulum] + KLMA_30164_GPI_G6_M9_misf2 [endoplasmic reticulum] → 110 H+[endoplasmic reticulum] + 110 phosphate [endoplasmic reticulum] + 110 ADP [endoplasmic reticulum] + KLMA_30164_GPI_G6_M9_misfolding_acc [endoplasmic reticulum] | several | - | - | -
KLMA_30194_ERNG_FLI_NG_Cwh41p_complex ER Glycan trimming I | 6 H2O[endoplasmic reticulum] + KLMA_30194_G3M9 [endoplasmic reticulum] → 6 D-glucose[endoplasmic reticulum] + KLMA_30194_G2M9 [endoplasmic reticulum] | several | - | - | -
KLMA_30194_ERNG_FLII_NG_Rot2p_complex ER Glycan trimming II | 6 H2O[endoplasmic reticulum] + KLMA_30194_G2M9 [endoplasmic reticulum] → 6 D-glucose[endoplasmic reticulum] + KLMA_30194_G1M9 [endoplasmic reticulum] | several | - | - | -
KLMA_30194_ERNG_FLIII_NG_Rot2p_complex ER Glycan trimming III | 6 H2O[endoplasmic reticulum] + KLMA_30194_G1M9 [endoplasmic reticulum] → 6 D-glucose[endoplasmic reticulum] + KLMA_30194_M9 [endoplasmic reticulum] | several | - | - | -
KLMA_30194_ERNG_FLIV_NG_Mns1p_complex ER demanosylation I | 6 H2O[endoplasmic reticulum] + KLMA_30194_M9 [endoplasmic reticulum] → 6 D-mannose [endoplasmic reticulum] + KLMA_30194_M8 [endoplasmic reticulum] | several | - | - | -
KLMA_30194_M8_COPII_TransM_ERGL1B_sec_Sec12p_Sar1p_Sec23p_Sec24p_Bet1p_Bos1p_complex Pre budding complex forming for soluble proteins | H2O[endoplasmic reticulum] + GTP [endoplasmic reticulum] + KLMA_30194_M8 [endoplasmic reticulum] → H+[endoplasmic reticulum] + GDP [endoplasmic reticulum] + phosphate [endoplasmic reticulum] + KLMA_30194_M8_COP_coated [endoplasmic reticulum] | several | - | - | -
KLMA_30194_M8_COPII_common_ERGLA_Sec12p_Sar1p_Sec23p_Sec24p_Erv29p COPII formation | KLMA_30194_M8_COP_coated [endoplasmic reticulum] → KLMA 30194 M8 COP coated [cytoplasm] | several | - | - | -
KLMA_30194_M8_COPII_common_ERGLA_Ypt1p_Uso1p_bug1p_Bet3p_Bet5p_Trs20p_Trs23p_Trs31p_Trs33p COPII fusion | H2O [cytoplasm] + GTP [cytoplasm] + KLMA 30194 M8 COP coated [cytoplasm] → H+ [cytoplasm] + phosphate [cytoplasm] + GDP [cytoplasm] + KLMA 30194 M8[Golgi] [Golgi] | several | - | - | -
KLMA 30194 M9 ERAD misfold sec Kar2p complex | 23 H2O[endoplasmic reticulum] + 23 ATP [endoplasmic reticulum] + KLMA_30194_M9 [endoplasmic reticulum] → 23 H+[endoplasmic reticulum] + 23 phosphate [endoplasmic reticulum] + 23 ADP [endoplasmic reticulum] + KLMA_30194_M9_misf [endoplasmic reticulum] | several | - | - | -
KLMA_30194_M9_ER demanosylation_s_ERAD3A_sec_Mns1p_complex | 6 H2O[endoplasmic reticulum] + KLMA_30194_M9_misf_G1 [endoplasmic reticulum] → 6 D-mannose [endoplasmic reticulum] + KLMA_30194_M9_misf_G2 [endoplasmic reticulum] | several | - | - | -
KLMA_30194_M9_ERNG_FL_NG_Htm1p_Pdi1P complex ER demanosylation | 6 H2O[endoplasmic reticulum] + KLMA_30194_M9_misf_G2 [endoplasmic reticulum] → 6 D-mannose [endoplasmic reticulum] + KLMA_30194_M9_misf_G3 [endoplasmic reticulum] | several | - | - | -
KLMA 30194 M9 cycle accumulation sec acc kar2p complex | 230 H2O[endoplasmic reticulum] + 230 ATP [endoplasmic reticulum] + KLMA_30194_M9_misf2 [endoplasmic reticulum] → 230 H+[endoplasmic reticulum] + 230 phosphate [endoplasmic reticulum] + 230 ADP [endoplasmic reticulum] + KLMA_30194_M9_misfolding_acc [endoplasmic reticulum] | several | - | - | -
KLMA_30204_ERNG_FLI_NG_Cwh41p_complex ER Glycan trimming I | H2O[endoplasmic reticulum] + KLMA_30204_G3M9 [endoplasmic reticulum] → D-glucose[endoplasmic reticulum] + KLMA_30204_G2M9 [endoplasmic reticulum] | several | - | - | -
KLMA_30204_ERNG_FLII_NG_Rot2p_complex ER Glycan trimming II | H2O[endoplasmic reticulum] + KLMA_30204_G2M9 [endoplasmic reticulum] → D-glucose[endoplasmic reticulum] + KLMA_30204_G1M9 [endoplasmic reticulum] | several | - | - | -
KLMA_30204_ERNG_FLIII_NG_Rot2p_complex ER Glycan trimming III | H2O[endoplasmic reticulum] + KLMA_30204_G1M9 [endoplasmic reticulum] → D-glucose[endoplasmic reticulum] + KLMA_30204_M9 [endoplasmic reticulum] | several | - | - | -
KLMA_30204_ERNG_FLIV_NG_Mns1p_complex ER demanosylation I | H2O[endoplasmic reticulum] + KLMA_30204_M9 [endoplasmic reticulum] → D-mannose [endoplasmic reticulum] + KLMA_30204_M8 [endoplasmic reticulum] | several | - | - | -
KLMA_30204_M8_COPII_TransM_ERGL1B_sec_Sec12p_Sar1p_Sec23p_Sec24p_Bet1p_Bos1p_complex Pre budding complex forming for soluble proteins | H2O[endoplasmic reticulum] + GTP [endoplasmic reticulum] + KLMA_30204_M8 [endoplasmic reticulum] → H+[endoplasmic reticulum] + GDP [endoplasmic reticulum] + phosphate [endoplasmic reticulum] + KLMA_30204_M8_COP_coated [endoplasmic reticulum] | several | - | - | -
KLMA_30204_M8_COPII_common_ERGLA_Sec12p_Sar1p_Sec23p_Sec24p_Erv29p COPII formation | KLMA_30204_M8_COP_coated [endoplasmic reticulum] → KLMA 30204 M8 COP coated [cytoplasm] | several | - | - | -
KLMA_30204_M8_COPII_common_ERGLA_Ypt1p_Uso1p_bug1p_Bet3p_Bet5p_Trs20p_Trs23p_Trs31p_Trs33p COPII fusion | H2O [cytoplasm] + GTP [cytoplasm] + KLMA 30204 M8 COP coated [cytoplasm] → H+ [cytoplasm] + phosphate [cytoplasm] + GDP [cytoplasm] + KLMA 30204 M8[Golgi] [Golgi] | several | - | - | -
KLMA 30204 M9 ERAD misfold sec Kar2p complex | 13 H2O[endoplasmic reticulum] + 13 ATP [endoplasmic reticulum] + KLMA_30204_M9 [endoplasmic reticulum] → 13 H+[endoplasmic reticulum] + 13 phosphate [endoplasmic reticulum] + 13 ADP [endoplasmic reticulum] + KLMA_30204_M9_misf [endoplasmic reticulum] | several | - | - | -
KLMA_30204_M9_ER demanosylation_s_ERAD3A_sec_Mns1p_complex | H2O[endoplasmic reticulum] + KLMA_30204_M9_misf_G1 [endoplasmic reticulum] → D-mannose [endoplasmic reticulum] + KLMA_30204_M9_misf_G2 [endoplasmic reticulum] | several | - | - | -
KLMA_30204_M9_ERNG_FL_NG_Htm1p_Pdi1P complex ER demanosylation | H2O[endoplasmic reticulum] + KLMA_30204_M9_misf_G2 [endoplasmic reticulum] → D-mannose [endoplasmic reticulum] + KLMA_30204_M9_misf_G3 [endoplasmic reticulum] | several | - | - | -
KLMA 30204 M9 cycle accumulation sec acc kar2p complex | 130 H2O[endoplasmic reticulum] + 130 ATP [endoplasmic reticulum] + KLMA_30204_M9_misf2 [endoplasmic reticulum] → 130 H+[endoplasmic reticulum] + 130 phosphate [endoplasmic reticulum] + 130 ADP [endoplasmic reticulum] + KLMA_30204_M9_misfolding_acc [endoplasmic reticulum] | several | - | - | -
KLMA 30208 ERAD misfold sec Kar2p complex | 3 H2O[endoplasmic reticulum] + 3 ATP [endoplasmic reticulum] + KLMA_30208 [endoplasmic reticulum] → 3 H+[endoplasmic reticulum] + 3 phosphate [endoplasmic reticulum] + 3 ADP [endoplasmic reticulum] + KLMA_30208_misf [endoplasmic reticulum] | several | - | - | -
KLMA 30208 cycle accumulation sec acc kar2p complex | 30 H2O[endoplasmic reticulum] + 30 ATP [endoplasmic reticulum] + KLMA_30208_misf2 [endoplasmic reticulum] → 30 H+[endoplasmic reticulum] + 30 phosphate [endoplasmic reticulum] + 30 ADP [endoplasmic reticulum] + KLMA_30208_misfolding_acc [endoplasmic reticulum] | several | - | - | -
KLMA_30208_COPII_TransM_ERGL1B_sec_Sec12p_Sar1p_Sec23p_Sec24p_Bet1p_Bos1p_complex Pre budding complex forming for soluble proteins | H2O[endoplasmic reticulum] + GTP [endoplasmic reticulum] + KLMA_30208 [endoplasmic reticulum] → H+[endoplasmic reticulum] + GDP [endoplasmic reticulum] + phosphate [endoplasmic reticulum] + KLMA_30208_COP_coated [endoplasmic reticulum] | several | - | - | -
KLMA_30208_COPII_common_ERGLA_Sec12p_Sar1p_Sec23p_Sec24p_Erv29p COPII formation | KLMA_30208_COP_coated [endoplasmic reticulum] → KLMA 30208 COP coated [cytoplasm] | several | - | - | -
KLMA_30208_COPII_common_ERGLA_Ypt1p_Uso1p_bug1p_Bet3p_Bet5p_Trs20p_Trs23p_Trs31p_Trs33p COPII fusion | H2O [cytoplasm] + GTP [cytoplasm] + KLMA 30208 COP coated [cytoplasm] → H+ [cytoplasm] + phosphate [cytoplasm] + GDP [cytoplasm] + KLMA_30208[Golgi] [Golgi] | several | - | - | -
KLMA 30221 ERAD misfold sec Kar2p complex | 13 H2O[endoplasmic reticulum] + 13 ATP [endoplasmic reticulum] + KLMA_30221 [endoplasmic reticulum] → 13 H+[endoplasmic reticulum] + 13 phosphate [endoplasmic reticulum] + 13 ADP [endoplasmic reticulum] + KLMA_30221_misf [endoplasmic reticulum] | several | - | - | -
KLMA 30221 cycle accumulation sec acc kar2p complex | 130 H2O[endoplasmic reticulum] + 130 ATP [endoplasmic reticulum] + KLMA_30221_misf2 [endoplasmic reticulum] → 130 H+[endoplasmic reticulum] + 130 phosphate [endoplasmic reticulum] + 130 ADP [endoplasmic reticulum] + KLMA_30221_misfolding_acc [endoplasmic reticulum] | several | - | - | -
KLMA_30221_COPII_TransM_ERGL1B_sec_Sec12p_Sar1p_Sec23p_Sec24p_Bet1p_Bos1p_complex Pre budding complex forming for soluble proteins | H2O[endoplasmic reticulum] + GTP [endoplasmic reticulum] + KLMA_30221 [endoplasmic reticulum] → H+[endoplasmic reticulum] + GDP [endoplasmic reticulum] + phosphate [endoplasmic reticulum] + KLMA_30221_COP_coated [endoplasmic reticulum] | several | - | - | -
KLMA_30221_COPII_common_ERGLA_Sec12p_Sar1p_Sec23p_Sec24p_Erv29p COPII formation | KLMA_30221_COP_coated [endoplasmic reticulum] → KLMA 30221 COP coated [cytoplasm] | several | - | - | -
KLMA_30221_COPII_common_ERGLA_Ypt1p_Uso1p_bug1p_Bet3p_Bet5p_Trs20p_Trs23p_Trs31p_Trs33p COPII fusion | H2O [cytoplasm] + GTP [cytoplasm] + KLMA 30221 COP coated [cytoplasm] → H+ [cytoplasm] + phosphate [cytoplasm] + GDP [cytoplasm] + KLMA_30221[Golgi] [Golgi] | several | - | - | -
KLMA_30233_ERNG_FLI_NG_Cwh41p_complex ER Glycan trimming I | 3 H2O[endoplasmic reticulum] + KLMA_30233_G3M9 [endoplasmic reticulum] → 3 D-glucose[endoplasmic reticulum] + KLMA_30233_G2M9 [endoplasmic reticulum] | several | - | - | -
KLMA_30233_ERNG_FLII_NG_Rot2p_complex ER Glycan trimming II | 3 H2O[endoplasmic reticulum] + KLMA_30233_G2M9 [endoplasmic reticulum] → 3 D-glucose[endoplasmic reticulum] + KLMA_30233_G1M9 [endoplasmic reticulum] | several | - | - | -
KLMA_30233_ERNG_FLIII_NG_Rot2p_complex ER Glycan trimming III | 3 H2O[endoplasmic reticulum] + KLMA_30233_G1M9 [endoplasmic reticulum] → 3 D-glucose[endoplasmic reticulum] + KLMA_30233_M9 [endoplasmic reticulum] | several | - | - | -
KLMA_30233_ERNG_FLIV_NG_Mns1p_complex ER demanosylation I | 3 H2O[endoplasmic reticulum] + KLMA_30233_M9 [endoplasmic reticulum] → 3 D-mannose [endoplasmic reticulum] + KLMA_30233_M8 [endoplasmic reticulum] | several | - | - | -
KLMA_30233_M8_COPII_TransM_ERGL1B_sec_Sec12p_Sar1p_Sec23p_Sec24p_Bet1p_Bos1p_complex Pre budding complex forming for soluble proteins | H2O[endoplasmic reticulum] + GTP [endoplasmic reticulum] + KLMA_30233_M8 [endoplasmic reticulum] → H+[endoplasmic reticulum] + GDP [endoplasmic reticulum] + phosphate [endoplasmic reticulum] + KLMA_30233_M8_COP_coated [endoplasmic reticulum] | several | - | - | -
KLMA_30233_M8_COPII_common_ERGLA_Sec12p_Sar1p_Sec23p_Sec24p_Erv29p COPII formation | KLMA_30233_M8_COP_coated [endoplasmic reticulum] → KLMA 30233 M8 COP coated [cytoplasm] | several | - | - | -
KLMA_30233_M8_COPII_common_ERGLA_Ypt1p_Uso1p_bug1p_Bet3p_Bet5p_Trs20p_Trs23p_Trs31p_Trs33p COPII fusion | H2O [cytoplasm] + GTP [cytoplasm] + KLMA 30233 M8 COP coated [cytoplasm] → H+ [cytoplasm] + phosphate [cytoplasm] + GDP [cytoplasm] + KLMA 30233 M8[Golgi] [Golgi] | several | - | - | -
KLMA 30233 M9 ERAD misfold sec Kar2p complex | 19 H2O[endoplasmic reticulum] + 19 ATP [endoplasmic reticulum] + KLMA_30233_M9 [endoplasmic reticulum] → 19 H+[endoplasmic reticulum] + 19 phosphate [endoplasmic reticulum] + 19 ADP [endoplasmic reticulum] + KLMA_30233_M9_misf [endoplasmic reticulum] | several | - | - | -
KLMA_30233_M9_ER demanosylation_s_ERAD3A_sec_Mns1p_complex | 3 H2O[endoplasmic reticulum] + KLMA_30233_M9_misf_G1 [endoplasmic reticulum] → 3 D-mannose [endoplasmic reticulum] + KLMA_30233_M9_misf_G2 [endoplasmic reticulum] | several | - | - | -
KLMA_30233_M9_ERNG_FL_NG_Htm1p_Pdi1P complex ER demanosylation | 3 H2O[endoplasmic reticulum] + KLMA_30233_M9_misf_G2 [endoplasmic reticulum] → 3 D-mannose [endoplasmic reticulum] + KLMA_30233_M9_misf_G3 [endoplasmic reticulum] | several | - | - | -
KLMA 30233 M9 cycle accumulation sec acc kar2p complex | 190 H2O[endoplasmic reticulum] + 190 ATP [endoplasmic reticulum] + KLMA_30233_M9_misf2 [endoplasmic reticulum] → 190 H+[endoplasmic reticulum] + 190 phosphate [endoplasmic reticulum] + 190 ADP [endoplasmic reticulum] + KLMA_30233_M9_misfolding_acc [endoplasmic reticulum] | several | - | - | -
KLMA_30234_GPI_removal of the unsaturated acyl chain at the sn-2 position of diacylglycerol to form lyso-GPI_Per1p | H2O[endoplasmic reticulum] + KLMA_30234_GPI_G2 [endoplasmic reticulum] → oleate [endoplasmic reticulum] + KLMA_30234_GPI_G3 [endoplasmic reticulum] | several | - | - | -
KLMA_30234_GPI_C26 saturated acyl chain is transferred to the sn-2 position_Gup1p | hexacosanoyl-CoA [endoplasmic reticulum] + KLMA_30234_GPI_G3 [endoplasmic reticulum] → H+[endoplasmic reticulum] + coenzyme A[endoplasmic reticulum] + KLMA_30234_GPI_G4 [endoplasmic reticulum] | several | - | - | -
KLMA_30234_GPI_the lipid moiety is further changed to ceramide consisting of PHS with a hydroxy-C26 fatty acid_Cwh43p_Gpi7p_Mcd4p_complex | ceramide-3(C26) [endoplasmic reticulum] + KLMA_30234_GPI_G4 [endoplasmic reticulum] → 1,2-diacyl-sn-glycerol[endoplasmic reticulum] + KLMA_30234_GPI_G5 [endoplasmic reticulum] | several | - | - | -
KLMA_30234_GPI_removes a PEtN on the second mannose_Ted1p | H2O[endoplasmic reticulum] + KLMA_30234_GPI_G5 [endoplasmic reticulum] → O-phosphoethanolamine [endoplasmic reticulum] + KLMA_30234_GPI_G6 [endoplasmic reticulum] | several | - | - | -
KLMA_30234_GPI_G6_M9_ER demanosylation_s_ERAD3A_sec_Mns1p_complex | H2O[endoplasmic reticulum] + KLMA_30234_GPI_G6_M9_misf_G1 [endoplasmic reticulum] → D-mannose [endoplasmic reticulum] + KLMA_30234_GPI_G6_M9_misf_G2 [endoplasmic reticulum] | several | - | - | -
KLMA_30234_GPI_G6_M9_ERNG_FL_NG_Htm1p_Pdi1P complex ER demanosylation | H2O[endoplasmic reticulum] + KLMA_30234_GPI_G6_M9_misf_G2 [endoplasmic reticulum] → D-mannose [endoplasmic reticulum] + KLMA_30234_GPI_G6_M9_misf_G3 [endoplasmic reticulum] | several | - | - | -
KLMA 30234 GPI G6 M9 GPImisfoldII | H2O[endoplasmic reticulum] + KLMA_30234_GPI_G6_M9_misf_G3 [endoplasmic reticulum] → 6-O-2-O-alpha-D-mannosyl-(1-2)-{alpha-D-mannosyl-2-O-((2-aminoethyl)phosphoryl)-(1-2)-alpha-D-mannosyl-(1-6)-2-O-((2-aminoethyl)phosphoryl)-alpha-D-mannosyl-(1-4)-alpha-D-glucosaminyl}-O-inositol-P-ceramide C (C26) [endoplasmic reticulum] + KLMA_30234_GPI_G6_M9_misf_G4 [endoplasmic reticulum] | several | - | - | -
KLMA_60419_GPI_GPI transfer using sugar and lipid dispatched from misfolded GPI protein_GPIR_complex | 6-O-2-O-alpha-D-mannosyl-(1-2)-{alpha-D-mannosyl-2-O-((2-aminoethyl)phosphoryl)-(1-2)-alpha-D-mannosyl-(1-6)-2-O-((2-aminoethyl)phosphoryl)-alpha-D-mannosyl-(1-4)-alpha-D-glucosaminyl}-O-inositol-P-ceramide C (C26) [endoplasmic reticulum] + KLMA_60419 [endoplasmic reticulum] → H2O[endoplasmic reticulum] + KLMA_60419_GPI_G6 [endoplasmic reticulum] | several | - | - | -